Evidenced-Zma-Model_SEED_model (cropsinsilico/tissue-specific-FBA-models): oxygenic photosynthesis
Organism: Zea mays
7 reactions and 50 genes.
The model file names no subsystems; reactions are grouped by the subsystem or pathway that their identifiers have in BiGG, VMH, KEGG or MetaCyc, so a group may be only a fragment of its pathway.

- NADPH + 2 Oxidized-ferredoxins -> 2 Reduced-ferredoxins + H+ + NADP in the cytosol_0. TPNH-ferredoxin reductase (EC 1.18.1.2), encoded by GRMZM2G011858_T01.CDS or GRMZM2G168143_T02.CDS or GRMZM2G058760_T01.CDS or GRMZM2G168143_T01.CDS.
- NADPH + 2 Oxidized-ferredoxins -> 2 Reduced-ferredoxins + H+ + NADP in the plastid_0. TPNH-ferredoxin reductase d0 (EC 1.18.1.2), encoded by GRMZM2G011858_T01.CDS or GRMZM2G168143_T02.CDS or GRMZM2G058760_T01.CDS or GRMZM2G168143_T01.CDS.
- (all-E)-2,3-dimethyl-5-(3,7,11,15,19,23,27,31,35-nonamethyl-2,6,10,14,18,22,26,30,34-hexatricontanonaenyl)-1,4-benzenediol + 2 Oxidized-Plastocyanins <-> (all-E)-2,3-dimethyl-5-(3,7,11,15,19,23,27,31,35-nonamethyl-2,6,10,14,18,22,26,30,34-hexatricontanonaenyl)-2,5-cyclohexadiene-1-4-dione + 2 Plastocyanin-Reduced + 2 H+ in the cytosol_0. plastoquinol-plastocyanin reductase (EC 1.10.9.1), encoded by GRMZM2G448174_T01.CDS or GRMZM2G162748_T01.CDS or GRMZM2G463640_T01.CDS or GRMZM2G038365_T01.CDS or GRMZM5G884960_T01.CDS or GRMZM2G168143_T02.CDS or GRMZM2G413972_T01.CDS or GRMZM2G058760_T01.CDS or GRMZM2G448174_T02.CDS or GRMZM2G168143_T01.CDS or GRMZM2G011858_T01.CDS or GRMZM2G427557_T01.CDS or GRMZM2G103103_T01.CDS or GRMZM2G060898_T01.CDS or GRMZM5G800780_T01.CDS.
- (all-E)-2,3-dimethyl-5-(3,7,11,15,19,23,27,31,35-nonamethyl-2,6,10,14,18,22,26,30,34-hexatricontanonaenyl)-1,4-benzenediol + 2 Oxidized-Plastocyanins <-> (all-E)-2,3-dimethyl-5-(3,7,11,15,19,23,27,31,35-nonamethyl-2,6,10,14,18,22,26,30,34-hexatricontanonaenyl)-2,5-cyclohexadiene-1-4-dione + 2 Plastocyanin-Reduced + 2 H+ in the plastid_0. plastoquinol-plastocyanin reductase d0 (EC 1.10.9.1), encoded by GRMZM2G448174_T01.CDS or GRMZM2G162748_T01.CDS or GRMZM2G463640_T01.CDS or GRMZM2G038365_T01.CDS or GRMZM5G884960_T01.CDS or GRMZM2G168143_T02.CDS or GRMZM2G413972_T01.CDS or GRMZM2G058760_T01.CDS or GRMZM2G448174_T02.CDS or GRMZM2G168143_T01.CDS or GRMZM2G011858_T01.CDS or GRMZM2G427557_T01.CDS or GRMZM2G103103_T01.CDS or GRMZM2G060898_T01.CDS or GRMZM5G800780_T01.CDS.
- 2 (all-E)-2,3-dimethyl-5-(3,7,11,15,19,23,27,31,35-nonamethyl-2,6,10,14,18,22,26,30,34-hexatricontanonaenyl)-1,4-benzenediol + O2 -> 2 H2O + 4 hn + 2 (all-E)-2,3-dimethyl-5-(3,7,11,15,19,23,27,31,35-nonamethyl-2,6,10,14,18,22,26,30,34-hexatricontanonaenyl)-2,5-cyclohexadiene-1-4-dione in the cytosol_0. H2O:plastoquinone reductase (light-dependent) (EC 1.10.3.9), encoded by GRMZM2G433927_T01.CDS or GRMZM2G005984_T01.CDS or GRMZM5G831399_T01.CDS or GRMZM2G056424_T01.CDS or GRMZM2G358180_T01.CDS or GRMZM2G394732_T01.CDS or GRMZM2G108467_T01.CDS or GRMZM5G804323_T01.CDS or GRMZM5G808939_T01.CDS or GRMZM2G015355_T01.CDS or GRMZM2G077333_T01.CDS or GRMZM2G374263_T02.CDS or GRMZM2G062044_T01.CDS or GRMZM2G455676_T01.CDS or GRMZM2G175562_T02.CDS or GRMZM2G047954_T02.CDS or GRMZM2G174984_T01.CDS or GRMZM2G025070_T01.CDS or GRMZM2G077333_T02.CDS or GRMZM2G102838_T02.CDS or GRMZM2G117572_T01.CDS or GRMZM2G143917_T01.CDS or GRMZM2G067883_T01.CDS or GRMZM2G016677_T01.CDS or GRMZM2G175804_T01.CDS or GRMZM2G021617_T01.CDS or GRMZM2G125575_T01.CDS or GRMZM2G102838_T01.CDS or GRMZM2G058070_T01.CDS or AC190623.3_FGT001.CDS or GRMZM2G414660_T01.CDS or GRMZM2G175562_T01.CDS or GRMZM2G113349_T01.CDS or GRMZM2G047954_T01.CDS or GRMZM2G374263_T01.CDS.
- 2 (all-E)-2,3-dimethyl-5-(3,7,11,15,19,23,27,31,35-nonamethyl-2,6,10,14,18,22,26,30,34-hexatricontanonaenyl)-1,4-benzenediol + O2 -> 2 H2O + 4 hn + 2 (all-E)-2,3-dimethyl-5-(3,7,11,15,19,23,27,31,35-nonamethyl-2,6,10,14,18,22,26,30,34-hexatricontanonaenyl)-2,5-cyclohexadiene-1-4-dione in the plastid_0. H2O:plastoquinone reductase (light-dependent) (EC 1.10.3.9), encoded by GRMZM2G433927_T01.CDS or GRMZM2G005984_T01.CDS or GRMZM5G831399_T01.CDS or GRMZM2G056424_T01.CDS or GRMZM2G358180_T01.CDS or GRMZM2G394732_T01.CDS or GRMZM2G108467_T01.CDS or GRMZM5G804323_T01.CDS or GRMZM5G808939_T01.CDS or GRMZM2G015355_T01.CDS or GRMZM2G077333_T01.CDS or GRMZM2G374263_T02.CDS or GRMZM2G062044_T01.CDS or GRMZM2G455676_T01.CDS or GRMZM2G175562_T02.CDS or GRMZM2G047954_T02.CDS or GRMZM2G174984_T01.CDS or GRMZM2G025070_T01.CDS or GRMZM2G077333_T02.CDS or GRMZM2G102838_T02.CDS or GRMZM2G117572_T01.CDS or GRMZM2G143917_T01.CDS or GRMZM2G067883_T01.CDS or GRMZM2G016677_T01.CDS or GRMZM2G175804_T01.CDS or GRMZM2G021617_T01.CDS or GRMZM2G125575_T01.CDS or GRMZM2G102838_T01.CDS or GRMZM2G058070_T01.CDS or AC190623.3_FGT001.CDS or GRMZM2G414660_T01.CDS or GRMZM2G175562_T01.CDS or GRMZM2G113349_T01.CDS or GRMZM2G047954_T01.CDS or GRMZM2G374263_T01.CDS.
- NADPH + 2 Oxidized-ferredoxins -> 2 Reduced-ferredoxins + H+ + NADP in the mitochondria_0. TPNH-ferredoxin reductase m0 (EC 1.18.1.2), encoded by unknown gene.

Genes: GRMZM2G011858_T01.CDS, GRMZM2G168143_T02.CDS, GRMZM2G058760_T01.CDS, GRMZM2G168143_T01.CDS, GRMZM2G448174_T01.CDS, GRMZM2G162748_T01.CDS, GRMZM2G463640_T01.CDS, GRMZM2G038365_T01.CDS, GRMZM5G884960_T01.CDS, GRMZM2G413972_T01.CDS, GRMZM2G448174_T02.CDS, GRMZM2G427557_T01.CDS, GRMZM2G103103_T01.CDS, GRMZM2G060898_T01.CDS, GRMZM5G800780_T01.CDS, GRMZM2G433927_T01.CDS, GRMZM2G005984_T01.CDS, GRMZM5G831399_T01.CDS, GRMZM2G056424_T01.CDS, GRMZM2G358180_T01.CDS, GRMZM2G394732_T01.CDS, GRMZM2G108467_T01.CDS, GRMZM5G804323_T01.CDS, GRMZM5G808939_T01.CDS, GRMZM2G015355_T01.CDS, GRMZM2G077333_T01.CDS, GRMZM2G374263_T02.CDS, GRMZM2G062044_T01.CDS, GRMZM2G455676_T01.CDS, GRMZM2G175562_T02.CDS, GRMZM2G047954_T02.CDS, GRMZM2G174984_T01.CDS, GRMZM2G025070_T01.CDS, GRMZM2G077333_T02.CDS, GRMZM2G102838_T02.CDS, GRMZM2G117572_T01.CDS, GRMZM2G143917_T01.CDS, GRMZM2G067883_T01.CDS, GRMZM2G016677_T01.CDS, GRMZM2G175804_T01.CDS, GRMZM2G021617_T01.CDS, GRMZM2G125575_T01.CDS, GRMZM2G102838_T01.CDS, GRMZM2G058070_T01.CDS, AC190623.3_FGT001.CDS, GRMZM2G414660_T01.CDS, GRMZM2G175562_T01.CDS, GRMZM2G113349_T01.CDS, GRMZM2G047954_T01.CDS, GRMZM2G374263_T01.CDS